A KEGG organism pathway
Organism: Brevibacillus parabrevis (Prokaryotes > Bacteria > Bacilli > Brevibacillus) (part 4 of 8)
Projected from a reference pathway through KEGG orthologs, so not all of it need apply to this organism.

Reaction sequence 54:
Step 25: Butanoyl-CoA <=> Crotonoyl-CoA. Butanoyl-CoA + FAD <=> FADH2 + Crotonoyl-CoA (R01175, EC 1.3.8.1). Catalysed by butyryl-CoA dehydrogenase: PSE45_26140.
Step 26: Crotonoyl-CoA <=> (S)-3-Hydroxybutanoyl-CoA. (S)-3-Hydroxybutanoyl-CoA <=> Crotonoyl-CoA + H2O (R03026, EC 4.2.1.150, 4.2.1.17). Catalysed by enoyl-CoA hydratase: PSE45_23905; short-chain-enoyl-CoA hydratase: PSE45_17790; enoyl-CoA hydratase: PSE45_08370, PSE45_27410.
Step 27: (S)-3-Hydroxybutanoyl-CoA <=> Acetoacetyl-CoA. (S)-3-Hydroxybutanoyl-CoA + NAD+ <=> Acetoacetyl-CoA + NADH + H+ (R01975, EC 1.1.1.35). Catalysed by 3-hydroxyacyl-CoA dehydrogenase: PSE45_23355.
Step 28: Acetoacetyl-CoA <=> Acetyl-CoA. 2 Acetyl-CoA <=> CoA + Acetoacetyl-CoA (R00238, EC 2.3.1.16, 2.3.1.9). Catalysed by acetyl-CoA C-acetyltransferase: PSE45_08350, PSE45_10830, PSE45_23885, PSE45_25950, PSE45_26155; acetyl-CoA acyltransferase: PSE45_23350.

Reaction sequence 55:
Step 1: Uroporphyrinogen III <=> Precorrin 2. 2 S-Adenosyl-L-methionine + Uroporphyrinogen III <=> 2 S-Adenosyl-L-homocysteine + Precorrin 2 (R03194, EC 2.1.1.107). Catalysed by uroporphyrin-III C-methyltransferase: cobA (PSE45_06265); uroporphyrinogen III methyltransferase / synthase: cobA.
Step 2: Precorrin 2 <=> Sirohydrochlorin. Precorrin 2 + NAD+ <=> Sirohydrochlorin + NADH + H+ (R03947, EC 1.3.1.76). Catalysed by precorrin-2 dehydrogenase: PSE45_06270.
Step 3: Sirohydrochlorin <=> Cobalt-sirohydrochlorin. Sirohydrochlorin + Cobalt ion <=> Cobalt-sirohydrochlorin + 2 H+ (R05807, EC 4.99.1.3). Catalysed by sirohydrochlorin cobaltochelatase: PSE45_06210.
Step 4: Cobalt-sirohydrochlorin <=> Cobalt-factor III. Cobalt-sirohydrochlorin + S-Adenosyl-L-methionine <=> Cobalt-factor III + S-Adenosyl-L-homocysteine (R05808, EC 2.1.1.151). Catalysed by precorrin-2/cobalt-factor-2 C20-methyltransferase: cobI (PSE45_06235).
Step 5: Cobalt-factor III <=> Cobalt-precorrin 4. S-Adenosyl-L-methionine + Cobalt-factor III + Reduced acceptor <=> S-Adenosyl-L-homocysteine + Cobalt-precorrin 4 + Acceptor (R11580, EC 2.1.1.272). Catalysed by cobalt-factor III methyltransferase: cobJ (PSE45_06205).
Step 6: Cobalt-precorrin 4 <=> Cobalt-precorrin 5A. Cobalt-precorrin 4 + S-Adenosyl-L-methionine <=> Cobalt-precorrin 5A + S-Adenosyl-L-homocysteine (R05810, EC 2.1.1.271). Catalysed by precorrin-4/cobalt-precorrin-4 C11-methyltransferase: cobM (PSE45_06240).
Step 7: Cobalt-precorrin 5A <=> Cobalt-precorrin 5B. Cobalt-precorrin 5A + H2O <=> Cobalt-precorrin 5B + Acetaldehyde (R07772, EC 3.7.1.12). Catalysed by cobalt-precorrin 5A hydrolase: PSE45_06245.
Step 8: Cobalt-precorrin 5B <=> Cobalt-precorrin 6. Cobalt-precorrin 5B + S-Adenosyl-L-methionine <=> Cobalt-precorrin 6 + S-Adenosyl-L-homocysteine (R07773, EC 2.1.1.195). Catalysed by cobalt-precorrin-5B (C1)-methyltransferase: PSE45_06225.
Step 9: Cobalt-precorrin 6 <=> Cobalt-dihydro-precorrin 6. Cobalt-precorrin 6 + NADH + H+ <=> Cobalt-dihydro-precorrin 6 + NAD+ (R05812, EC 1.3.1.106). Catalysed by precorrin-6A/cobalt-precorrin-6A reductase: cobK (PSE45_06215).
Step 10: Cobalt-dihydro-precorrin 6 <=> Cobalt-precorrin 7. Cobalt-dihydro-precorrin 6 + S-Adenosyl-L-methionine <=> Cobalt-precorrin 7 + S-Adenosyl-L-homocysteine + CO2 (R07774, EC 2.1.1.196). Catalysed by precorrin-6B C5,15-methyltransferase / cobalt-precorrin-6B C5,C15-methyltransferase: cbiE (PSE45_06230).
Step 11: Cobalt-precorrin 7 <=> Cobalt-precorrin 8. Cobalt-precorrin 7 + S-Adenosyl-L-methionine <=> Cobalt-precorrin 8 + S-Adenosyl-L-homocysteine (R07775, EC 2.1.1.289). Catalysed by precorrin-6B C5,15-methyltransferase / cobalt-precorrin-6B C5,C15-methyltransferase: cbiE.
Step 12: Cobalt-precorrin 8 <=> Cobyrinate (R05814, EC 5.4.99.60). Catalysed by precorrin-8X/cobalt-precorrin-8 methylmutase: PSE45_06220.
Step 13: Cobyrinate <=> Cob(II)yrinate a,c diamide. Cobyrinate + 2 L-Glutamine + 2 ATP + 2 H2O <=> Cob(II)yrinate a,c diamide + 2 L-Glutamate + 2 ADP + 2 Orthophosphate (R05815, EC 6.3.5.11). Catalysed by cobyrinic acid a,c-diamide synthase: PSE45_06250.

Reaction sequence 56 (genes listed for only part of it):
Step 1: beta-D-Glucose 6-phosphate <=> D-Glucono-1,5-lactone 6-phosphate. beta-D-Glucose 6-phosphate + NADP+ <=> D-Glucono-1,5-lactone 6-phosphate + NADPH + H+ (R02736, EC 1.1.1.363, 1.1.1.49). Catalysed by glucose-6-phosphate 1-dehydrogenase: zwf (PSE45_17360). Alternatively: beta-D-Glucose 6-phosphate + NAD+ <=> D-Glucono-1,5-lactone 6-phosphate + NADH + H+ (R10907, EC 1.1.1.363). Catalysed by glucose-6-phosphate 1-dehydrogenase: zwf.
Step 2: D-Glucono-1,5-lactone 6-phosphate <=> 6-Phospho-D-gluconate. Reaction R02035. No gene is listed for this step.
Step 3: 6-Phospho-D-gluconate <=> D-Ribulose 5-phosphate. 6-Phospho-D-gluconate + NADP+ <=> D-Ribulose 5-phosphate + CO2 + NADPH + H+ (R01528, EC 1.1.1.44). Catalysed by 6-phosphogluconate dehydrogenase: gnd (PSE45_15000). Alternatively: 6-Phospho-D-gluconate + NAD+ <=> D-Ribulose 5-phosphate + CO2 + NADH + H+ (R10221, EC 1.1.1.343). Catalysed by 6-phosphogluconate dehydrogenase: gnd.
Step 4: D-Ribulose 5-phosphate <=> D-Xylulose 5-phosphate. Reaction R01529 (rpe), as in step 4 of reaction sequence 28.
Step 5: From the product of step 3: D-Ribulose 5-phosphate <=> D-Ribose 5-phosphate. Reaction R01056 (rpiB), as in step 5 of reaction sequence 28.
Step 6: D-Ribose 5-phosphate + D-Xylulose 5-phosphate <=> Sedoheptulose 7-phosphate + D-Glyceraldehyde 3-phosphate. Reaction R01641 (tkt), as in step 3 of reaction sequence 28.
Step 7: Sedoheptulose 7-phosphate + D-Glyceraldehyde 3-phosphate <=> D-Erythrose 4-phosphate + D-Fructose 6-phosphate. Reaction R08575 (fsa), as in step 2 of reaction sequence 28.
Step 8: D-Erythrose 4-phosphate + D-Xylulose 5-phosphate <=> D-Fructose 6-phosphate + D-Glyceraldehyde 3-phosphate. Reaction R01067 (tkt), as in step 1 of reaction sequence 28.
Step 9: D-Fructose 6-phosphate <=> alpha-D-Glucose 6-phosphate. Reaction R13199 (PSE45_04605, PSE45_27650), as in step 2 of reaction sequence 7.
Step 10: alpha-D-Glucose 6-phosphate <=> beta-D-Glucose 6-phosphate (R02739, EC 5.3.1.9). Catalysed by glucose-6-phosphate isomerase: PSE45_04605; glucose/mannose-6-phosphate isomerase: PSE45_27650.

Reaction sequence 57:
Step 1: L-Glutamate <=> L-Glutamyl-tRNA(Glu). tRNA(Glu) + L-Glutamate + ATP <=> L-Glutamyl-tRNA(Glu) + Diphosphate + AMP (R05578, EC 6.1.1.24). Catalysed by nondiscriminating glutamyl-tRNA synthetase: gltX (PSE45_01280).
Step 2: L-Glutamyl-tRNA(Glu) <=> (S)-4-Amino-5-oxopentanoate. Reaction R04109 (hemA), as in step 1 of reaction sequence 13.
Step 3: (S)-4-Amino-5-oxopentanoate <=> 5-Aminolevulinate. Reaction R02272 (PSE45_05205, hemL), as in step 2 of reaction sequence 13.
Step 4: 5-Aminolevulinate <=> Porphobilinogen. Reaction R00036 (hemB), as in step 3 of reaction sequence 13.
Step 5: Porphobilinogen <=> Hydroxymethylbilane. Reaction R00084 (hemC), as in step 4 of reaction sequence 13.
Step 6: Hydroxymethylbilane <=> Uroporphyrinogen III. Reaction R03165 (PSE45_09020, cobA), as in step 5 of reaction sequence 13.
Step 7: Uroporphyrinogen III <=> Coproporphyrinogen III. Reaction R03197 (hemE), as in step 6 of reaction sequence 13.
Step 8: Coproporphyrinogen III <=> Protoporphyrinogen IX. Coproporphyrinogen III + 2 S-Adenosyl-L-methionine <=> Protoporphyrinogen IX + 2 CO2 + 2 L-Methionine + 2 5'-Deoxyadenosine (R06895, EC 1.3.98.3). Catalysed by oxygen-independent coproporphyrinogen III oxidase: PSE45_09445.
Step 9: Protoporphyrinogen IX <=> Protoporphyrin. Protoporphyrinogen IX + 3 Oxygen <=> Protoporphyrin + 3 Hydrogen peroxide (R03222, EC 1.3.3.4). Catalysed by protoporphyrinogen/coproporphyrinogen III oxidase: hemY.
Step 10: Protoporphyrin <=> Heme. Protoporphyrin + Fe2+ <=> Heme + 2 H+ (R00310, EC 4.98.1.1). Catalysed by protoporphyrin/coproporphyrin ferrochelatase: hemH.

Reaction sequence 58 (genes listed for only part of it):
Step 1: L-Aspartate <=> 4-Phospho-L-aspartate. Reaction R00480 (PSE45_08405, dapG, PSE45_23030), as in step 1 of reaction sequence 9.
Step 2: 4-Phospho-L-aspartate <=> L-Aspartate 4-semialdehyde. Reaction R02291 (PSE45_16135), as in step 2 of reaction sequence 9.
Step 3: L-Aspartate 4-semialdehyde <=> (2S,4S)-4-Hydroxy-2,3,4,5-tetrahydrodipicolinate. Reaction R10147 (dapA), as in step 3 of reaction sequence 14.
Step 4: (2S,4S)-4-Hydroxy-2,3,4,5-tetrahydrodipicolinate <=> 2,3,4,5-Tetrahydrodipicolinate. Reaction R04198 (dapB), as in step 4 of reaction sequence 14. Alternatively: Reaction R04199 (dapB), as in step 4 of reaction sequence 14.
Step 5: 2,3,4,5-Tetrahydrodipicolinate <=> N-Acetyl-L-2-amino-6-oxopimelate. 2,3,4,5-Tetrahydrodipicolinate + Acetyl-CoA + H2O <=> N-Acetyl-L-2-amino-6-oxopimelate + CoA (R04364, EC 2.3.1.89). Catalysed by tetrahydrodipicolinate N-acetyltransferase: dapD (PSE45_18035).
Step 6: N-Acetyl-L-2-amino-6-oxopimelate <=> N6-Acetyl-LL-2,6-diaminoheptanedioate. Reaction R04467. No gene is listed for this step.
Step 7: N6-Acetyl-LL-2,6-diaminoheptanedioate <=> LL-2,6-Diaminoheptanedioate. N6-Acetyl-LL-2,6-diaminoheptanedioate + H2O <=> Acetate + LL-2,6-Diaminoheptanedioate (R02733, EC 3.5.1.47). Catalysed by N-acetyldiaminopimelate deacetylase: PSE45_18025.
Step 8: LL-2,6-Diaminoheptanedioate <=> meso-2,6-Diaminoheptanedioate. Reaction R02735 (dapF), as in step 6 of reaction sequence 14.
Step 9: meso-2,6-Diaminoheptanedioate <=> L-Lysine. Reaction R00451 (lysA, PSE45_19865), as in step 7 of reaction sequence 14.

Reaction sequence 59 (genes listed for only part of it):
Step 1: L-Aspartate <=> 4-Phospho-L-aspartate. Reaction R00480 (PSE45_08405, dapG, PSE45_23030), as in step 1 of reaction sequence 9.
Step 2: 4-Phospho-L-aspartate <=> L-Aspartate 4-semialdehyde. Reaction R02291 (PSE45_16135), as in step 2 of reaction sequence 9.
Step 3: L-Aspartate 4-semialdehyde <=> (2S,4S)-4-Hydroxy-2,3,4,5-tetrahydrodipicolinate. Reaction R10147 (dapA), as in step 3 of reaction sequence 14.
Step 4: (2S,4S)-4-Hydroxy-2,3,4,5-tetrahydrodipicolinate <=> 2,3,4,5-Tetrahydrodipicolinate. Reaction R04198 (dapB), as in step 4 of reaction sequence 14. Alternatively: Reaction R04199 (dapB), as in step 4 of reaction sequence 14.
Step 5: 2,3,4,5-Tetrahydrodipicolinate <=> N-Succinyl-2-L-amino-6-oxoheptanedioate. Reaction R04365. No gene is listed for this step.
Step 6: N-Succinyl-2-L-amino-6-oxoheptanedioate <=> N-Succinyl-LL-2,6-diaminoheptanedioate. N-Succinyl-LL-2,6-diaminoheptanedioate + 2-Oxoglutarate <=> N-Succinyl-2-L-amino-6-oxoheptanedioate + L-Glutamate (R04475, EC 2.6.1.17). Catalysed by acetylornithine/N-succinyldiaminopimelate aminotransferase: PSE45_18030, PSE45_25405.
Step 7: N-Succinyl-LL-2,6-diaminoheptanedioate <=> LL-2,6-Diaminoheptanedioate. N-Succinyl-LL-2,6-diaminoheptanedioate + H2O <=> Succinate + LL-2,6-Diaminoheptanedioate (R02734, EC 3.5.1.18). Catalysed by succinyl-diaminopimelate desuccinylase: pepV (PSE45_08725), PSE45_12845, pepV (PSE45_20425), PSE45_22340.
Step 8: LL-2,6-Diaminoheptanedioate <=> meso-2,6-Diaminoheptanedioate. Reaction R02735 (dapF), as in step 6 of reaction sequence 14.
Step 9: meso-2,6-Diaminoheptanedioate <=> L-Lysine. Reaction R00451 (lysA, PSE45_19865), as in step 7 of reaction sequence 14.

Reaction sequence 60 (genes listed for only part of it):
Step 1: Cob(II)yrinate a,c diamide <=> Adenosyl cobyrinate a,c diamide. 2 ATP + 2 Cob(II)yrinate a,c diamide + [Reduced NADPH---hemoprotein reductase] <=> 2 Triphosphate + 2 Adenosyl cobyrinate a,c diamide + [Oxidized NADPH---hemoprotein reductase] (R12184, EC 2.5.1.17). Catalysed by cob(I)alamin adenosyltransferase: PSE45_05270; cob(I)alamin adenosyltransferase: cobO (PSE45_06175).
Step 2: Adenosyl cobyrinate a,c diamide <=> Adenosyl cobyrinate hexaamide. Adenosyl cobyrinate a,c diamide + 4 L-Glutamine + 4 ATP + 4 H2O <=> Adenosyl cobyrinate hexaamide + 4 L-Glutamate + 4 Orthophosphate + 4 ADP (R05225, EC 6.3.5.10). Catalysed by adenosylcobyric acid synthase: PSE45_06255.
Step 3: Adenosyl cobyrinate hexaamide <=> Adenosyl cobinamide. ATP + Adenosyl cobyrinate hexaamide + (R)-1-Aminopropan-2-ol <=> ADP + Orthophosphate + Adenosyl cobinamide (R07302, EC 6.3.1.10). Catalysed by adenosylcobinamide-phosphate synthase: cbiB (PSE45_06200).
Step 4: Adenosyl cobinamide <=> Adenosyl cobinamide phosphate. Adenosyl cobinamide + ATP <=> Adenosyl cobinamide phosphate + ADP (R05221, EC 2.7.1.156). Catalysed by adenosylcobinamide kinase / adenosylcobinamide-phosphate guanylyltransferase: cobU (PSE45_06185), cobU (PSE45_18270). Alternatively: Adenosyl cobinamide + GTP <=> Adenosyl cobinamide phosphate + GDP (R06558, EC 2.7.1.156). Catalysed by adenosylcobinamide kinase / adenosylcobinamide-phosphate guanylyltransferase: cobU.
  Alternative to steps 3-4: Adenosyl cobyrinate hexaamide <=> Adenosyl cobinamide phosphate. Adenosyl cobyrinate hexaamide + D-1-Aminopropan-2-ol O-phosphate + ATP <=> Adenosyl cobinamide phosphate + ADP + Orthophosphate (R06529, EC 6.3.1.10). Catalysed by adenosylcobinamide-phosphate synthase: cbiB.
Step 5: Adenosyl cobinamide phosphate <=> Adenosine-GDP-cobinamide. Adenosyl cobinamide phosphate + GTP <=> Adenosine-GDP-cobinamide + Diphosphate (R05222, EC 2.7.7.62). Catalysed by adenosylcobinamide kinase / adenosylcobinamide-phosphate guanylyltransferase: cobU.
Step 6: New starting compound: Dimethylbenzimidazole <=> N1-(5-Phospho-alpha-D-ribosyl)-5,6-dimethylbenzimidazole. Nicotinate D-ribonucleotide + Dimethylbenzimidazole <=> Nicotinate + N1-(5-Phospho-alpha-D-ribosyl)-5,6-dimethylbenzimidazole + H+ (R04148, EC 2.4.2.21). Catalysed by nicotinate-nucleotide--dimethylbenzimidazole phosphoribosyltransferase: cobT (PSE45_06260).
Step 7: N1-(5-Phospho-alpha-D-ribosyl)-5,6-dimethylbenzimidazole <=> alpha-Ribazole. Reaction R04594. No gene is listed for this step.
Step 8: Adenosine-GDP-cobinamide + alpha-Ribazole <=> Cobamide coenzyme. Cobamide coenzyme + GMP <=> Adenosine-GDP-cobinamide + alpha-Ribazole (R05223, EC 2.7.8.26). Catalysed by adenosylcobinamide-GDP ribazoletransferase: cobS (PSE45_06190).

Reaction sequence 61 (genes listed for only part of it):
Step 1: GTP <=> 2,5-Diamino-6-(5-phospho-D-ribosylamino)pyrimidin-4(3H)-one. GTP + 4 H2O <=> Formate + 2,5-Diamino-6-(5-phospho-D-ribosylamino)pyrimidin-4(3H)-one + 2 Orthophosphate (R00425, EC 3.5.4.25). Catalysed by 3,4-dihydroxy 2-butanone 4-phosphate synthase / GTP cyclohydrolase II: PSE45_22920.
Step 2: 2,5-Diamino-6-(5-phospho-D-ribosylamino)pyrimidin-4(3H)-one <=> 5-Amino-6-(5'-phosphoribosylamino)uracil. 2,5-Diamino-6-(5-phospho-D-ribosylamino)pyrimidin-4(3H)-one + H2O <=> 5-Amino-6-(5'-phosphoribosylamino)uracil + Ammonia (R03459, EC 3.5.4.26). Catalysed by diaminohydroxyphosphoribosylaminopyrimidine deaminase / 5-amino-6-(5-phosphoribosylamino)uracil reductase: ribD (PSE45_22930).
Step 3: 5-Amino-6-(5'-phosphoribosylamino)uracil <=> 5-Amino-6-(5'-phospho-D-ribitylamino)uracil. 5-Amino-6-(5'-phospho-D-ribitylamino)uracil + NADP+ <=> 5-Amino-6-(5'-phosphoribosylamino)uracil + NADPH + H+ (R03458, EC 1.1.1.193). Catalysed by diaminohydroxyphosphoribosylaminopyrimidine deaminase / 5-amino-6-(5-phosphoribosylamino)uracil reductase: ribD.
Step 4: 5-Amino-6-(5'-phospho-D-ribitylamino)uracil <=> 5-Amino-6-(1-D-ribitylamino)uracil. Reaction R07280. No gene is listed for this step.
Step 5: New starting compound: D-Ribulose 5-phosphate <=> L-3,4-Dihydroxybutan-2-one 4-phosphate. D-Ribulose 5-phosphate <=> L-3,4-Dihydroxybutan-2-one 4-phosphate + Formate (R07281, EC 4.1.99.12). Catalysed by 3,4-dihydroxy 2-butanone 4-phosphate synthase / GTP cyclohydrolase II: PSE45_22920.
Step 6: 5-Amino-6-(1-D-ribitylamino)uracil + L-3,4-Dihydroxybutan-2-one 4-phosphate <=> 6,7-Dimethyl-8-(D-ribityl)lumazine. 5-Amino-6-(1-D-ribitylamino)uracil + L-3,4-Dihydroxybutan-2-one 4-phosphate <=> 6,7-Dimethyl-8-(D-ribityl)lumazine + 2 H2O + Orthophosphate (R04457, EC 2.5.1.78). Catalysed by 6,7-dimethyl-8-ribityllumazine synthase: ribE (PSE45_22915).
Step 7: 6,7-Dimethyl-8-(D-ribityl)lumazine <=> Riboflavin. 2 6,7-Dimethyl-8-(D-ribityl)lumazine <=> Riboflavin + 5-Amino-6-(1-D-ribitylamino)uracil (R00066, EC 2.5.1.9). Catalysed by riboflavin synthase: PSE45_22925.
Step 8: Riboflavin <=> FMN. ATP + Riboflavin <=> ADP + FMN (R00549, EC 2.7.1.26). Catalysed by riboflavin kinase / FMN adenylyltransferase: PSE45_16175.
Step 9: FMN <=> FAD. ATP + FMN <=> Diphosphate + FAD (R00161, EC 2.7.7.2). Catalysed by riboflavin kinase / FMN adenylyltransferase: PSE45_16175.

Reaction sequence 62 (genes listed for only part of it):
Step 1: Sulfur-carrier protein <=> Adenylyl-[sulfur-carrier protein]. Reaction R07459. No gene is listed for this step.
Step 2: Adenylyl-[sulfur-carrier protein] <=> Thiocarboxy-[sulfur-carrier protein]. [Enzyme]-S-sulfanylcysteine + Adenylyl-[sulfur-carrier protein] + Reduced acceptor <=> AMP + Thiocarboxy-[sulfur-carrier protein] + [Enzyme]-cysteine + Acceptor (R07461, EC 2.8.1.4). Catalysed by tRNA uracil 4-sulfurtransferase: thiI (PSE45_19285).
Step 3: New starting compound: Glycine <=> Iminoglycine. Glycine + Oxygen <=> Iminoglycine + Hydrogen peroxide (R07463, EC 1.4.3.19). Catalysed by glycine oxidase: thiO (PSE45_04610).
Step 4: 1-Deoxy-D-xylulose 5-phosphate + Iminoglycine + Thiocarboxy-[sulfur-carrier protein] <=> 2-[(2R,5Z)-2-Carboxy-4-methylthiazol-5(2H)-ylidene]ethyl phosphate. 1-Deoxy-D-xylulose 5-phosphate + Iminoglycine + Thiocarboxy-[sulfur-carrier protein] <=> 2-[(2R,5Z)-2-Carboxy-4-methylthiazol-5(2H)-ylidene]ethyl phosphate + Sulfur-carrier protein + 2 H2O (R10247, EC 2.8.1.10). Catalysed by thiazole synthase: PSE45_13850.
Step 5: 2-[(2R,5Z)-2-Carboxy-4-methylthiazol-5(2H)-ylidene]ethyl phosphate <=> 2-(2-Carboxy-4-methylthiazol-5-yl)ethyl phosphate (R09977, EC 5.3.99.10). Catalysed by thiazole tautomerase (transcriptional regulator TenI): PSE45_15250.
Step 6: New starting compound: Aminoimidazole ribotide <=> 4-Amino-2-methyl-5-(phosphooxymethyl)pyrimidine. Aminoimidazole ribotide + S-Adenosyl-L-methionine <=> 4-Amino-2-methyl-5-(phosphooxymethyl)pyrimidine + 5'-Deoxyadenosine + L-Methionine + Formate + CO (R03472, EC 4.1.99.17). Catalysed by phosphomethylpyrimidine synthase: thiC (PSE45_16755).
Step 7: 4-Amino-2-methyl-5-(phosphooxymethyl)pyrimidine <=> 4-Amino-5-hydroxymethyl-2-methylpyrimidine diphosphate. Reaction R04509 (thiD), as in step 3 of reaction sequence 40.
Step 8: 4-Amino-5-hydroxymethyl-2-methylpyrimidine diphosphate + 2-(2-Carboxy-4-methylthiazol-5-yl)ethyl phosphate <=> Thiamin monophosphate. 4-Amino-5-hydroxymethyl-2-methylpyrimidine diphosphate + 2-(2-Carboxy-4-methylthiazol-5-yl)ethyl phosphate <=> Thiamin monophosphate + Diphosphate + CO2 (R10712, EC 2.5.1.3). Catalysed by thiamine-phosphate pyrophosphorylase: thiE.
Step 9: Thiamin monophosphate <=> Thiamin diphosphate. ATP + Thiamin monophosphate <=> ADP + Thiamin diphosphate (R00617, EC 2.7.4.16). Catalysed by thiamine-monophosphate kinase: thiL (PSE45_02925).

Reaction sequence 63 (genes listed for only part of it):
Step 1: Phenylacetic acid <=> Phenylacetyl-CoA. ATP + Phenylacetic acid + CoA <=> AMP + Diphosphate + Phenylacetyl-CoA (R02539, EC 6.2.1.30). Catalysed by phenylacetate-CoA ligase: paaF (PSE45_23910).
Step 2: Phenylacetyl-CoA <=> 2-(1,2-Epoxy-1,2-dihydrophenyl)acetyl-CoA. Phenylacetyl-CoA + Oxygen + NADPH + H+ <=> 2-(1,2-Epoxy-1,2-dihydrophenyl)acetyl-CoA + H2O + NADP+ (R09838, EC 1.14.13.149). Catalysed by ring-1,2-phenylacetyl-CoA epoxidase subunit PaaA: paaA (PSE45_23835); ring-1,2-phenylacetyl-CoA epoxidase subunit PaaB: paaB (PSE45_23830); ring-1,2-phenylacetyl-CoA epoxidase subunit PaaC: paaC (PSE45_23825); ring-1,2-phenylacetyl-CoA epoxidase subunit PaaD: paaJ (PSE45_23820).
Step 3: 2-(1,2-Epoxy-1,2-dihydrophenyl)acetyl-CoA <=> 2-Oxepin-2(3H)-ylideneacetyl-CoA (R09837, EC 5.3.3.18). Catalysed by 2-(1,2-epoxy-1,2-dihydrophenyl)acetyl-CoA isomerase: PSE45_17260, PSE45_23900.
Step 4: 2-Oxepin-2(3H)-ylideneacetyl-CoA <=> 3-Oxo-5,6-dehydrosuberyl-CoA semialdehyde. Reaction R09836. No gene is listed for this step.
Step 5: 3-Oxo-5,6-dehydrosuberyl-CoA semialdehyde <=> 3-Oxo-5,6-dehydrosuberyl-CoA. Reaction R09820. No gene is listed for this step.
Step 6: 3-Oxo-5,6-dehydrosuberyl-CoA <=> 5-Carboxy-2-pentenoyl-CoA. 3-Oxo-5,6-dehydrosuberyl-CoA + CoA <=> 5-Carboxy-2-pentenoyl-CoA + Acetyl-CoA (R09839, EC 2.3.1.223). Catalysed by 2-(1,2-epoxy-1,2-dihydrophenyl)acetyl-CoA isomerase: PSE45_17260, PSE45_23900.
Step 7: 5-Carboxy-2-pentenoyl-CoA <=> (3S)-3-Hydroxyadipyl-CoA. 5-Carboxy-2-pentenoyl-CoA + H2O <=> (3S)-3-Hydroxyadipyl-CoA (R06942, EC 4.2.1.17). Catalysed by enoyl-CoA hydratase: PSE45_23905.
Step 8: (3S)-3-Hydroxyadipyl-CoA <=> 3-Oxoadipyl-CoA. (3S)-3-Hydroxyadipyl-CoA + NAD+ <=> 3-Oxoadipyl-CoA + NADH + H+ (R06941, EC 1.1.1.157). Catalysed by 3-hydroxybutyryl-CoA dehydrogenase: PSE45_05950, PSE45_14730, PSE45_23890, PSE45_23895, PSE45_26150.
Step 9: 3-Oxoadipyl-CoA <=> Succinyl-CoA. Succinyl-CoA + Acetyl-CoA <=> CoA + 3-Oxoadipyl-CoA (R00829, EC 2.3.1.16). Catalysed by acetyl-CoA acyltransferase: PSE45_23350.

Reaction sequence 64 (genes listed for only part of it):
Step 1: Uroporphyrinogen III <=> Precorrin 2. Reaction R03194 (cobA), as in step 1 of reaction sequence 55.
Step 2: Precorrin 2 <=> Precorrin 3A. S-Adenosyl-L-methionine + Precorrin 2 <=> S-Adenosyl-L-homocysteine + Precorrin 3A + H+ (R03948, EC 2.1.1.130). Catalysed by precorrin-2/cobalt-factor-2 C20-methyltransferase: cobI.
Step 3: Precorrin 3A <=> Precorrin 3B. Reaction R05217. No gene is listed for this step.
Step 4: Precorrin 3B <=> Precorrin 4. Reaction R05180. No gene is listed for this step.
Step 5: Precorrin 4 <=> Precorrin 5. S-Adenosyl-L-methionine + Precorrin 4 <=> S-Adenosyl-L-homocysteine + Precorrin 5 (R05181, EC 2.1.1.133). Catalysed by precorrin-4/cobalt-precorrin-4 C11-methyltransferase: cobM.
Step 6: Precorrin 5 <=> Precorrin 6X. Reaction R05219. No gene is listed for this step.
Step 7: Precorrin 6X <=> Precorrin 6Y. Precorrin 6Y + NADP+ <=> Precorrin 6X + NADPH + H+ (R05150, EC 1.3.1.54). Catalysed by precorrin-6A/cobalt-precorrin-6A reductase: cobK.
Step 8: Precorrin 6Y <=> Precorrin 8X. 2 S-Adenosyl-L-methionine + Precorrin 6Y <=> 2 S-Adenosyl-L-homocysteine + Precorrin 8X + CO2 (R05149, EC 2.1.1.132). Catalysed by precorrin-6B C5,15-methyltransferase / cobalt-precorrin-6B C5,C15-methyltransferase: cbiE.
Step 9: Precorrin 8X <=> Hydrogenobyrinate (R05177, EC 5.4.99.61). Catalysed by precorrin-8X/cobalt-precorrin-8 methylmutase: PSE45_06220.
Step 10: Hydrogenobyrinate <=> Hydrogenobyrinate a,c diamide. Hydrogenobyrinate + 2 L-Glutamine + 2 ATP + 2 H2O <=> Hydrogenobyrinate a,c diamide + 2 Orthophosphate + 2 L-Glutamate + 2 ADP (R05224, EC 6.3.5.9). Catalysed by cobyrinic acid a,c-diamide synthase: PSE45_06250.
Step 11: Hydrogenobyrinate a,c diamide <=> Cob(II)yrinate a,c diamide. Reaction R05227. No gene is listed for this step.

Reaction sequence 65 (genes listed for only part of it):
Step 1: L-Tryptophan <=> L-Formylkynurenine. L-Tryptophan + Oxygen <=> L-Formylkynurenine (R00678, EC 1.13.11.11). Catalysed by tryptophan 2,3-dioxygenase: kynA (PSE45_13480).
Step 2: L-Formylkynurenine <=> L-Kynurenine. L-Formylkynurenine + H2O <=> Formate + L-Kynurenine (R01959, EC 3.5.1.9). Catalysed by arylformamidase: PSE45_17350, kynB (PSE45_17370).
Step 3: L-Kynurenine <=> 3-Hydroxy-L-kynurenine. Reaction R01960. No gene is listed for this step.
Step 4: 3-Hydroxy-L-kynurenine <=> 3-Hydroxyanthranilate. 3-Hydroxy-L-kynurenine + H2O <=> 3-Hydroxyanthranilate + L-Alanine (R02668, EC 3.7.1.3). Catalysed by kynureninase: kynU (PSE45_08165).
Step 5: 3-Hydroxyanthranilate <=> 2-Amino-3-carboxymuconate semialdehyde. 3-Hydroxyanthranilate + Oxygen <=> 2-Amino-3-carboxymuconate semialdehyde (R02665, EC 1.13.11.6). Catalysed by 3-hydroxyanthranilate 3,4-dioxygenase: PSE45_08120.
Step 6: 2-Amino-3-carboxymuconate semialdehyde <=> Quinolinate. Quinolinate + H2O <=> 2-Amino-3-carboxymuconate semialdehyde (R04293). Non-enzymatic.
Step 7: Quinolinate <=> Nicotinate D-ribonucleotide. Reaction R03348 (nadC), as in step 3 of reaction sequence 26.
Step 8: Nicotinate D-ribonucleotide <=> Deamino-NAD+. Reaction R03005 (nadD, PSE45_09840, nadR), as in step 4 of reaction sequence 26.
Step 9: Deamino-NAD+ <=> NAD+. Reaction R00189 (nadE), as in step 5 of reaction sequence 26.

Reaction sequence 66:
Step 1: Chorismate <=> Anthranilate. Chorismate + Ammonia <=> Anthranilate + Pyruvate + H2O (R00985, EC 4.1.3.27). Catalysed by anthranilate synthase component I: trpE (PSE45_12260). Alternatively: Chorismate + L-Glutamine <=> Anthranilate + Pyruvate + L-Glutamate (R00986, EC 4.1.3.27). Catalysed by anthranilate synthase component I: trpE.
Step 2: Anthranilate <=> N-(5-Phospho-D-ribosyl)anthranilate. N-(5-Phospho-D-ribosyl)anthranilate + Diphosphate <=> Anthranilate + 5-Phospho-alpha-D-ribose 1-diphosphate (R01073, EC 2.4.2.18). Catalysed by anthranilate phosphoribosyltransferase: trpD (PSE45_12265).
Step 3: N-(5-Phospho-D-ribosyl)anthranilate <=> 1-(2-Carboxyphenylamino)-1-deoxy-D-ribulose 5-phosphate (R03509, EC 5.3.1.24). Catalysed by phosphoribosylanthranilate isomerase: PSE45_12275.
Step 4: 1-(2-Carboxyphenylamino)-1-deoxy-D-ribulose 5-phosphate <=> Indoleglycerol phosphate. 1-(2-Carboxyphenylamino)-1-deoxy-D-ribulose 5-phosphate <=> Indoleglycerol phosphate + CO2 + H2O (R03508, EC 4.1.1.48). Catalysed by indole-3-glycerol phosphate synthase: trpC (PSE45_12270).
Step 5: Indoleglycerol phosphate <=> L-Tryptophan. L-Serine + Indoleglycerol phosphate <=> L-Tryptophan + D-Glyceraldehyde 3-phosphate + H2O (R02722, EC 4.2.1.20). Catalysed by tryptophan synthase alpha chain: trpA (PSE45_12285); tryptophan synthase beta chain: trpB (PSE45_12280), trpB (PSE45_18740).

Reaction sequence 67:
Step 1: L-Glutamine <=> Carbamoyl phosphate. 2 ATP + L-Glutamine + HCO3- + H2O <=> 2 ADP + Orthophosphate + L-Glutamate + Carbamoyl phosphate (R00575, EC 6.3.5.5). Catalysed by carbamoyl-phosphate synthase large subunit: carB (PSE45_17405), PSE45_19860, carB (PSE45_25395); carbamoyl-phosphate synthase small subunit: PSE45_17410, PSE45_25400.
Step 2: Carbamoyl phosphate <=> N-Carbamoyl-L-aspartate. Carbamoyl phosphate + L-Aspartate <=> Orthophosphate + N-Carbamoyl-L-aspartate (R01397, EC 2.1.3.2). Catalysed by aspartate carbamoyltransferase catalytic subunit: PSE45_17420.
Step 3: N-Carbamoyl-L-aspartate <=> (S)-Dihydroorotate. (S)-Dihydroorotate + H2O <=> N-Carbamoyl-L-aspartate (R01993, EC 3.5.2.3). Catalysed by dihydroorotase: PSE45_17415.
Step 4: (S)-Dihydroorotate <=> Orotate. (S)-Dihydroorotate + Quinone <=> Orotate + Hydroquinone (R01868, EC 1.3.5.2). Catalysed by dihydroorotate dehydrogenase: PSE45_23535.
Step 5: Orotate + 5-Phospho-alpha-D-ribose 1-diphosphate <=> Orotidine 5'-phosphate. Orotidine 5'-phosphate + Diphosphate <=> Orotate + 5-Phospho-alpha-D-ribose 1-diphosphate (R01870, EC 2.4.2.10). Catalysed by orotate phosphoribosyltransferase: pyrE (PSE45_17395).
Step 6: Orotidine 5'-phosphate <=> UMP. Orotidine 5'-phosphate <=> UMP + CO2 (R00965, EC 4.1.1.23). Catalysed by orotidine-5'-phosphate decarboxylase: pyrF (PSE45_17400).

Reaction sequence 68 (genes listed for only part of it):
Step 1: L-Leucine <=> 4-Methyl-2-oxopentanoate. L-Leucine + 2-Oxoglutarate <=> 4-Methyl-2-oxopentanoate + L-Glutamate (R01090, EC 2.6.1.42). Catalysed by branched-chain amino acid aminotransferase: PSE45_07895.
Step 2: 4-Methyl-2-oxopentanoate + Enzyme N6-(lipoyl)lysine => [Dihydrolipoyllysine-residue (2-methylpropanoyl)transferase] S-(3-methylbutanoyl)dihydrolipoyllysine. 4-Methyl-2-oxopentanoate + Thiamin diphosphate <=> 3-Methyl-1-hydroxybutyl-ThPP + CO2 (R07601, EC 1.2.4.4). Catalysed by 2-oxoisovalerate dehydrogenase E1 component subunit alpha: PSE45_11715, pdhA (PSE45_14880); 2-oxoisovalerate dehydrogenase E1 component subunit beta: PSE45_11720, PSE45_14875. Then: 3-Methyl-1-hydroxybutyl-ThPP + Enzyme N6-(lipoyl)lysine <=> [Dihydrolipoyllysine-residue (2-methylpropanoyl)transferase] S-(3-methylbutanoyl)dihydrolipoyllysine + Thiamin diphosphate (R07602, EC 1.2.4.4). Catalysed by 2-oxoisovalerate dehydrogenase E1 component subunit alpha: PSE45_11715, pdhA; 2-oxoisovalerate dehydrogenase E1 component subunit beta: PSE45_11720, PSE45_14875.
Step 3: [Dihydrolipoyllysine-residue (2-methylpropanoyl)transferase] S-(3-methylbutanoyl)dihydrolipoyllysine <=> 3-Methylbutanoyl-CoA + Enzyme N6-(dihydrolipoyl)lysine. 3-Methylbutanoyl-CoA + Enzyme N6-(dihydrolipoyl)lysine <=> CoA + [Dihydrolipoyllysine-residue (2-methylpropanoyl)transferase] S-(3-methylbutanoyl)dihydrolipoyllysine (R04097, EC 2.3.1.168). Catalysed by 2-oxoisovalerate dehydrogenase E2 component (dihydrolipoyl transacylase): PSE45_11725.
Step 4: Enzyme N6-(dihydrolipoyl)lysine <=> Enzyme N6-(lipoyl)lysine. Reaction R07618 (lpdA), as in step 6 of reaction sequence 2.
Step 5: From the product of step 3: 3-Methylbutanoyl-CoA <=> 3-Methylcrotonyl-CoA. Reaction R04095. No gene is listed for this step.
Step 6: 3-Methylcrotonyl-CoA <=> 3-Methylglutaconyl-CoA. Reaction R04138. No gene is listed for this step.
Step 7: 3-Methylglutaconyl-CoA <=> (S)-3-Hydroxy-3-methylglutaryl-CoA. Reaction R02085. No gene is listed for this step.
Step 8: (S)-3-Hydroxy-3-methylglutaryl-CoA <=> Acetoacetate. (S)-3-Hydroxy-3-methylglutaryl-CoA <=> Acetyl-CoA + Acetoacetate (R01360, EC 4.1.3.4). Catalysed by hydroxymethylglutaryl-CoA lyase: PSE45_17795.

Reaction sequence 69 (genes listed for only part of it):
Step 1: L-Tryptophan <=> L-Formylkynurenine. Reaction R00678 (kynA), as in step 1 of reaction sequence 65.
Step 2: L-Formylkynurenine <=> L-Kynurenine. Reaction R01959 (PSE45_17350, kynB), as in step 2 of reaction sequence 65.
Step 3: L-Kynurenine <=> 3-Hydroxy-L-kynurenine. Reaction R01960. No gene is listed for this step.

Name of this pathway: Metabolic pathways - Brevibacillus parabrevis
KEGG pathway bpab01100
